# Cationic antimicrobial peptide (CAMP) resistance - Escherichia coli O45:K1:H7 S88 (ExPEC)
KEGG pathway ecz01503
Organism: Escherichia coli O45:K1:H7 S88 (ExPEC) (Prokaryotes > Bacteria > Enterobacteria > Escherichia)
Derived from the reference map by orthology, which does not show that the pathway is active here.
Class: Human Diseases > Drug resistance: antimicrobial

Interactions and regulation (reference wiring, genes placed by orthology):
  Key: -> activation, -| inhibition, => induced expression, =| repressed expression, --- binding, -+- dissociation, ..> indirect effect, -/- lost interaction, ... state change.
  C18G peptide -> phoQ
  phoQ -> phoP
  phoP => crcA; yfbE; yfbF; yfbG; yfbH; arnT; yfbW; yfbJ; pmrD
  pmrD -> basR
  basR => yfbE; yfbF; yfbG; yfbH; arnT; yfbW; yfbJ; eptA
  basS -> basR
  sapA --- sapB
  sapD --- sapB
  sapF --- sapC
  nlpE -> cpxA
  cpxA -> cpxR
  cpxR => amiC/amiB/amiA; ycfS; degP; dsbA; ppiA; marA
  marA => acrA/ECS88_1432 [acrA]; acrB/ECS88_1433 [acrB]; tolC
  acrA/ECS88_1432 [acrA] --- acrB/ECS88_1433 [acrB]
  the complex of acrA/ECS88_1432 [acrA] + acrB/ECS88_1433 [acrB] --- tolC
  lpxA -> KDO2-lipid A

Genes:
  phoQ (ECS88_1144): sensory histidine kinase in two-compoent regulatory system with PhoP [K07637; EC 2.7.13.3]
  phoP (ECS88_1145): DNA-binding response regulator in two-component regulatory system with PhoQ [K07660]
  eptB (ECS88_3965): putative metal dependent hydrolase [K12975; EC 2.7.8.42]
  crcA (ECS88_0664): palmitoyl transferase for Lipid A [K12973; EC 2.3.1.251]
  yfbE (ECS88_2402): uridine 5'-(beta-1-threo-pentapyranosyl-4-ulose diphosphate) aminotransferase, PLP-dependent [K07806; EC 2.6.1.87]
  yfbF (ECS88_2403): undecaprenyl phosphate-L-Ara4FN transferase [K10012; EC 2.4.2.53]
  yfbG (ECS88_2404): fused UDP-L-Ara4N formyltransferase; UDP-GlcA C-4'-decarboxylase [K10011; EC 2.1.2.13, 1.1.1.305]
  yfbH (ECS88_2405): conserved hypothetical protein [K13014; EC 3.5.1.-]
  arnT (ECS88_2407): 4-amino-4-deoxy-L-arabinose transferase [K07264; EC 2.4.2.43]
  yfbW (ECS88_2408): conserved hypothetical protein; inner membrane protein [K12962]
  yfbJ (ECS88_2409): conserved hypothetical protein; putative membrane protein [K12963]
  pmrD (ECS88_2410): polymyxin resistance protein B [K19238]
  basS (ECS88_4614): sensory histidine kinase in two-component regulatory system with BasR [K07643; EC 2.7.13.3]
  basR (ECS88_4615): DNA-binding response regulator in two-component regulatory system with BasS [K07771]
  eptA (ECS88_4616): putative metal dependent hydrolase [K03760; EC 2.7.8.43]
  sapA (ECS88_1440): antimicrobial peptide transporter subunit; periplasmic-binding component of ABC superfamily transporter [K19226]
  sapB (ECS88_1439): antimicrobial peptide transporter subunit; permease component of ABC superfamily transporter [K19227]
  sapC (ECS88_1438): antimicrobial peptide transporter subunit; permease component of ABC superfamily transporter [K19228]
  sapD (ECS88_1437): antimicrobial peptide transporter subunit; ATP-binding component of ABC superfamily transporter [K19229]
  sapF (ECS88_1436): antimicrobial peptide transporter subunit; ATP-binding component of ABC superfamily transporter [K19230]
  nlpE (ECS88_0204): lipoprotein involved with copper homeostasis and adhesion [K06079]
  cpxA (ECS88_4361): sensory histidine kinase in two-component regulatory system with CpxR [K07640; EC 2.7.13.3]
  cpxR (ECS88_4362): DNA-binding response regulator in two-component regulatory system with CpxA [K07662]
  amiC (ECS88_3112): N-acetylmuramoyl-L-alanine amidase [K01448; EC 3.5.1.28]
  amiB (ECS88_4755): N-acetylmuramoyl-l-alanine amidase II [K01448; EC 3.5.1.28]
  amiA (ECS88_2623): N-acetylmuramoyl-l-alanine amidase I [K01448; EC 3.5.1.28]
  ycfS (ECS88_1127): conserved hypothetical protein [K19236]
  degP (ECS88_0172): serine endoprotease (protease Do), membrane-associated [K04771; EC 3.4.21.107]
  dsbA (ECS88_4310): periplasmic protein disulfide isomerase I [K03673; EC 1.8.4.15]
  ppiA (ECS88_3754): peptidyl-prolyl cis-trans isomerase A (rotamase A) [K03767; EC 5.2.1.8]
  marA (ECS88_1607): DNA-binding transcriptional dual activator of multiple antibiotic resistance [K13632]
  ECS88_1432: Putative efflux protein, membrane fusion (MFP) family precursor [K03585]
  acrA (ECS88_0460): multidrug efflux system [K03585]
  acrB (ECS88_0459): multidrug efflux system protein [K18138]
  ECS88_1433: Putative efflux pump (Putative multidrug-efflux transport protein) [K18138]
  tolC (ECS88_3429): transport channel [K12340]
  lpxA (ECS88_0192): UDP-N-acetylglucosamine acetyltransferase [K00677; EC 2.3.1.129]
